# Tryptophan metabolism - Leptolyngbya sp. BL0902
KEGG pathway lepb00380
Organism: Leptolyngbya sp. BL0902 (Prokaryotes > Bacteria > Cyanobacteriota > Leptolyngbya)
Derived from the reference map by orthology, which does not show that the pathway is active here.
Only part of this genome's gene assignments is listed here.
Class: Metabolism > Amino acid metabolism

[Reactions]
* (Indol-3-yl)acetamide => Indole-3-acetate. (Indol-3-yl)acetamide + H2O <=> Indole-3-acetate + Ammonia (R03096, EC 3.5.1.4). Catalysed by amidase: GFS31_34990, GFS31_41260.
* 3-Indoleacetonitrile => Indole-3-acetate. 3-Indoleacetonitrile + 2 H2O <=> Indole-3-acetate + Ammonia (R03093, EC 3.5.5.1). Catalysed by nitrilase: GFS31_31720.
